657318.4 (emmamglass/PATHGENN): beta-Alanine metabolism
Organism: Agathobacter rectalis DSM 17629
3 reactions and 3 genes.
The model file names no subsystems; reactions are grouped by the subsystem or pathway that their identifiers have in BiGG, VMH, KEGG or MetaCyc, so a group may be only a fragment of its pathway.
The model names genes by KEGG entries, such as sme:SMa0151. These are probably homologs, not this organism's own genes.

- H+ + Malonyl-CoA => CO2 + Acetyl-CoA in the cytosol. Malonyl-CoA Decarboxylase (EC 4.1.1.9), encoded by sme:SMa0151.
- L-Aspartate + H+ => beta-Alanine + CO2 in the cytosol. L-Aspartate 1-Carboxy-Lyase (Beta-Alanine-Forming) (EC 4.1.1.11, 4.1.1.15), encoded by ere:EUBREC_2499.
- beta-Alanine + Pantoate + ATP => PAN + PPi + AMP + 2 H+ in the cytosol. Pantoate:Beta-Alanine Ligase (Amp-Forming) (EC 6.3.2.1), encoded by ert:EUR_26380.